One subsystem of The Consensus Genome-Scale Metabolic Model of Yeast (hongzhonglu/digital_cell_course), a genome-scale metabolic model of Saccharomyces cerevisiae S288C: 12 reactions and 9 genes.

reaction | equation | compartment | EC | gene rule | PMID
ATP phosphoribosyltransferase | ATP + PRPP → 5-phosphoribosyl-ATP + diphosphate | cytoplasm | 2.4.2.17 | HIS1 | -
phosphoribosyl-ATP pyrophosphatase | 5-phosphoribosyl-ATP + H2O → 1-(5-phosphoribosyl)-5'-AMP + diphosphate + H+ | cytoplasm | 1.1.1.23, 3.5.4.19, 3.6.1.31 | HIS4 | -
phosphoribosyl-AMP cyclohydrolase | 1-(5-phosphoribosyl)-5'-AMP + H2O → 1-(5-phospho-D-ribosyl)-5-[(5-phospho-D-ribosylamino)methylideneamino]imidazole-4-carboxamide | cytoplasm | 1.1.1.23, 3.5.4.19, 3.6.1.31 | HIS4 | 7049842
1-(5-phosphoribosyl)-5-[(5-phosphoribosylamino)methylideneamino)imidazole-4-carboxamide isomerase | 1-(5-phospho-D-ribosyl)-5-[(5-phospho-D-ribosylamino)methylideneamino]imidazole-4-carboxamide → 5-[(5-phospho-1-deoxy-D-ribulos-1-ylamino)methylideneamino]-1-(5-phospho-D-ribosyl)imidazole-4-carboxamide | cytoplasm | 5.3.1.16 | HIS6 | -
Imidazole-glycerol-3-phosphate synthase | 5-[(5-phospho-1-deoxy-D-ribulos-1-ylamino)methylideneamino]-1-(5-phospho-D-ribosyl)imidazole-4-carboxamide + L-glutamine → AICAR + D-erythro-1-(imidazol-4-yl)glycerol 3-phosphate + H+ + L-glutamate | cytoplasm | 2.4.2.-, 4.1.3.- | HIS7 | -
imidazoleglycerol-phosphate dehydratase | D-erythro-1-(imidazol-4-yl)glycerol 3-phosphate → 3-(imidazol-4-yl)-2-oxopropyl dihydrogen phosphate + H2O | cytoplasm | 4.2.1.19 | HIS3 | -
histidinol-phosphate transaminase | 3-(imidazol-4-yl)-2-oxopropyl dihydrogen phosphate + L-glutamate → 2-oxoglutarate + L-histidinol phosphate | cytoplasm | 2.6.1.9 | HIS5 | -
histidinol-phosphatase | H2O + L-histidinol phosphate → L-histidinol + phosphate | cytoplasm | 3.1.3.15 | HIS2 | -
histidinol dehydrogenase | H2O + L-histidinol + 2 NAD → 3 H+ + L-histidine + 2 NADH | cytoplasm | 1.1.1.23, 3.5.4.19, 3.6.1.31 | HIS4 | -
raffinose invertase | H2O + raffinose → D-fructose + melibiose | extracellular | - | - | 4967422
Imidazole acetaldehyde:NAD+ oxidoreductase | H2O + NAD + Imidazole-4-acetaldehyde ⇌ 2 H+ + NADH + Imidazole-4-acetate | cytoplasm | 1.2.1.3 | HFD1 | -
S-adenosyl-L-methionine:carnosine N-methyltransferase | S-adenosyl-L-methionine + carnosine ⇌ H+ + S-adenosyl-L-homocysteine + anserine | cytoplasm | 2.1.1.22 | YNL092W | -

Subsystem: Histidine metabolism